Citrobacter_portucalensis_Metacyc (JunGeng/Microbiota-D3): conversion of succinate to propanoate
Organism: Citrobacter portucalensis
3 reactions and 3 genes.

1. methylmalonyl-CoA decarboxylase
   (R)-methylmalonyl-CoA + H+ → CO2 + propanoyl-CoA  (system)
   Genes: scpB

2. propionyl-CoA:succinate CoA transferase
   propanoyl-CoA + succinate ⇌ propanoate + succinyl-CoA  (system)
   Genes: LY264_RS04125

3. methylmalonyl-CoA mutase, EC 5.4.99.2
   (R)-methylmalonyl-CoA ⇌ succinyl-CoA  (system)
   Genes: WP_079934159.1